One subsystem of iMK_draft06 (jdtibochab/sensitivityAnalysis), a genome-scale metabolic model of an organism or community that the file does not name: 9 reactions and 7 genes.
The model file names no subsystems; reactions are grouped by the subsystem or pathway that their identifiers have in BiGG, VMH, KEGG or MetaCyc, so a group may be only a fragment of its pathway.

reaction | equation | compartment | EC | gene rule | PMID
Delta-tocopherol methyltransferase | Delta-Tocopherol + S-Adenosyl-L-methionine => Beta-Tocopherol + H+ + S-Adenosyl-L-homocysteine | chloroplast | 2.1.1.95 | CylT014223-RA | -
Gamma-tocopherol methyltransferase | Gamma-Tocopherol + S-Adenosyl-L-methionine => Alpha-Tocopherol + H+ + S-Adenosyl-L-homocysteine | chloroplast | 2.1.1.95 | CylT014223-RA | -
Homogentisate solanesyltransferase | All-trans-Nonaprenyl diphosphate + H+ + Homogentisate C8H7O4 => 2-Methyl-6-solanyl-1,4-benzoquinol + CO2 + Diphosphate | chloroplast | - | CylT008575-RA | -
Homogentisate phytyltransferase | H+ + Homogentisate C8H7O4 + Phytyl diphosphate => 2-Methyl-6-phytylquinol + CO2 + Diphosphate | chloroplast | 2.5.1.115 | CylT005988-RA | -
2-methyl-6-phytylquinol methyltransferase | 2-Methyl-6-phytylquinol + S-Adenosyl-L-methionine => 2,3-Dimethyl-5-phytylquinol + H+ + S-Adenosyl-L-homocysteine | chloroplast | 2.1.1.295 | CylT010219-RA | -
Isochorismate synthase | Chorismate <=> Isochorismate | chloroplast | 5.4.4.2 | CylT006155-RA | -
2-succinyl-5-enolpyruvyl-6-hydroxy-3-cyclohexene-1-carboxylate synthase | 2-Oxoglutarate + H+ + Isochorismate => 2-Succinyl-5-enolpyruvyl-6-hydroxy-3-cyclohexene-1-carboxylate + CO2 | chloroplast | 2.2.1.9 | CylT006155-RA | -
O-succinylbenzoate-CoA ligase | ATP C10H12N5O13P3 + Coenzyme A + O-Succinylbenzoate => AMP C10H12N5O7P + Diphosphate + O-Succinylbenzoyl-CoA | peroxisome/glyoxysome | 6.2.1.26 | CylT016088-RA | -
P coumaroyl CoA formation | ATP C10H12N5O13P3 + Coenzyme A + Trans 4 Hydroxycinnamate => AMP C10H12N5O7P + Diphosphate + P coumaroyl CoA C30H38N7O18P3S1 | mitochondria | 6.2.1.12 | CylT011657-RA | -

Genes: CylT014223-RA, CylT010219-RA, CylT008575-RA, CylT005988-RA, CylT006155-RA, CylT016088-RA, CylT011657-RA

Subsystem: Biosynthesis of steroids: Ubiquinone/Terpenoid-quinone biosynthesis